KBase model GCF_000021325.1: Alanine, aspartate and glutamate metabolism
Organism: Gluconacetobacter diazotrophicus PA1 5
14 reactions and 21 genes.
The model file names no subsystems; reactions are grouped by the subsystem or pathway that their identifiers have in BiGG, VMH, KEGG or MetaCyc, so a group may be only a fragment of its pathway.

1. L-Aspartic acid:oxygen oxidoreductase (deaminating), EC 1.4.3.16, 1.4.3.2
   H2O + O2 + L-Aspartate => NH3 + H2O2 + Oxaloacetate  (cytosol)
   Genes: GDIA_RS07135

2. L-Aspartate:2-oxoglutarate aminotransferase, EC 2.6.1.1
   2-Oxoglutarate + L-Aspartate <=> L-Glutamate + Oxaloacetate  (cytosol)
   Genes: GDIA_RS13180 and GDIA_RS03360 and GDIA_RS06990 and GDIA_RS12625 and GDIA_RS16280 and GDIA_RS16275

3. L-glutamine:D-fructose-6-phosphate isomerase (deaminating), EC 2.6.1.16
   L-Glutamine + D-fructose-6-phosphate <=> L-Glutamate + D-Glucosamine phosphate  (cytosol)
   Genes: glmS

4. (S)-1-pyrroline-5-carboxylate:NAD+ oxidoreductase, EC 1.5.1.12
   2 H2O + NAD + 1-Pyrroline-5-carboxylate <=> NADH + L-Glutamate + H+  (cytosol)
   Genes: putA

5. 4-Aminobutanoate:2-oxoglutarate aminotransferase, EC 2.6.1.19
   2-Oxoglutarate + GABA <=> L-Glutamate + 4-Oxobutanoate  (cytosol)
   Genes: gabT

6. L-Glutamate:ammonia ligase (ADP-forming), EC 6.3.1.2
   ATP + NH3 + L-Glutamate => ADP + Phosphate + L-Glutamine + H+  (cytosol)
   Genes: glnA

7. L-Glutamine amidohydrolase, EC 3.5.1.2, 3.5.1.38, 6.3.5.4
   H2O + L-Glutamine => NH3 + L-Glutamate  (cytosol)
   Genes: GDIA_RS05490

8. L-Glutamate:NADP+ oxidoreductase (transaminating), EC 1.4.1.13
   NADP + 2 L-Glutamate <=> NADPH + 2-Oxoglutarate + L-Glutamine + H+  (cytosol)
   Genes: GDIA_RS01680 and gltB

9. L-aspartate:L-glutamine amido-ligase (AMP-forming), EC 6.3.5.4
   H2O + ATP + L-Aspartate + L-Glutamine => PPi + AMP + L-Glutamate + 2 H+ + L-Asparagine  (cytosol)

10. Succinate-semialdehyde:NADP+ oxidoreductase, EC 1.2.1.16, 1.2.1.79
   H2O + NADP + 4-Oxobutanoate => NADPH + Succinate + 2 H+  (cytosol)
   Genes: GDIA_RS04495 and GDIA_RS07920 and GDIA_RS12120

11. Succinate-semialdehyde:NAD+ oxidoreductase, EC 1.2.1.16, 1.2.1.24
   H2O + NAD + 4-Oxobutanoate => NADH + Succinate + 2 H+  (cytosol)
   Genes: GDIA_RS12120

12. L-Alanine:glyoxylate aminotransferase, EC 2.6.1.44
   L-Alanine + Glyoxalate <=> Pyruvate + Glycine  (cytosol)
   Genes: GDIA_RS01120 and GDIA_RS04505

13. L-Citrulline:L-aspartate ligase (AMP-forming), EC 6.3.4.5
   ATP + L-Aspartate + Citrulline <=> PPi + AMP + 2 H+ + L-Argininosuccinate  (cytosol)
   Genes: GDIA_RS00430

14. 2-(Nomega-L-arginino)succinate arginine-lyase (fumarate-forming), EC 4.3.2.1
   L-Argininosuccinate <=> L-Arginine + Fumarate  (cytosol)
   Genes: argH

Genes: GDIA_RS04495, GDIA_RS07920, GDIA_RS12120, GDIA_RS07135, argH, GDIA_RS01120, GDIA_RS04505, glmS, putA, gabT, glnA, GDIA_RS05490, GDIA_RS13180, GDIA_RS03360, GDIA_RS06990, GDIA_RS12625, GDIA_RS16280, GDIA_RS16275, GDIA_RS00430, GDIA_RS01680, gltB